Glycosaminoglycan degradation in Rhizobium leguminosarum bv. trifolii (strain WSM2304)
Subsystem of Path2Models BMID000000140378, a genome-scale metabolic model of Rhizobium leguminosarum bv. trifolii (strain WSM2304). It holds 2 reactions and 2 genes.
The model assigns no subsystems; reactions are grouped by the KEGG pathway of their KEGG reaction, so a group may be only a fragment of its pathway. Arrows are two-way because the pipeline did not curate directions.

1. R07809_c, EC 3.2.1.52
   H2O + MNXM9280 <-> N-acetyl-D-galactosamine + MNXM9325  (intracellular)
   Genes: Rleg2_3454 or Rleg2_5673

2. R07810_c, EC 3.2.1.52
   H2O + MNXM7904 <-> N-acetyl-D-galactosamine + MNXM9325  (intracellular)
   Genes: Rleg2_3454 or Rleg2_5673

Genes: Rleg2_3454, Rleg2_5673